260223_iJN1463_updated_6 (AzizBenA/iJN1463_plastic_producer): Cofactor and Prosthetic Group Biosynthesis, FeS clusters metabolism
Organism: Pseudomonas putida KT2440
3 reactions and 5 genes.
The model file names no subsystems; reactions are grouped by the subsystem or pathway that their identifiers have in BiGG, VMH, KEGG or MetaCyc, so a group may be only a fragment of its pathway.

reaction | equation | compartment | EC | gene rule | PMID
I2FE2SSfdx: ISC 2Fe 2S Synthesis | 2 Ferredoxin oxided form 2Fe 2S + 2 Fe2+ + 2 IscS with bound sulfur + IscU scaffold protein -> 2 Ferredoxin oxided form 2Fe 2S + 4 H+ + 2 IscS sulfur acceptor protein + IscU with bound [2Fe-2S] cluster | cytosol | - | fdx [PP_0847] and iscA [PP_0844] and (iscS-I [PP_0842] or iscS-II [PP_2435]) and iscU [PP_0843] | -
I2FE2SS2fdx: ISC 2Fe 2S Synthesis II | 2 Ferredoxin oxided form 2Fe 2S + 2 Fe2+ + 2 IscS with bound sulfur + IscU with bound [2Fe-2S] cluster -> 2 Ferredoxin oxided form 2Fe 2S + 4 H+ + 2 IscS sulfur acceptor protein + IscU with two bound [2Fe-2S] clusters | cytosol | - | fdx [PP_0847] and iscA [PP_0844] and (iscS-I [PP_0842] or iscS-II [PP_2435]) and iscU [PP_0843] | -
I4FE4SRfdx: ISC 4Fe 4S Reduction | 2 Ferredoxin oxided form 2Fe 2S + 4 H+ + IscU with two bound [2Fe-2S] clusters -> 2 Ferredoxin oxided form 2Fe 2S + IscU with bound [4Fe-4S] cluster | cytosol | - | fdx [PP_0847] and iscU [PP_0843] | -